EMBL GEMs Lactobacillus vaccinostercus DSM 20634: Aromatic Compound degradation
Organism: Lactobacillus vaccinostercus DSM 20634
5 reactions and 2 genes.
The model file names no subsystems; reactions are grouped by the subsystem or pathway that their identifiers have in BiGG, VMH, KEGG or MetaCyc, so a group may be only a fragment of its pathway.

- CoA + 4 H+ + O-Succinylbenzoyl-CoA <=> Succinyl-CoA + Benzoyl-CoA in the cytosol. Benzoylsuccinyl-CoA thiolase, no gene assigned.
- NAD+ + Benzyl alcohol <=> H+ + NADH + Benzaldehyde in the cytosol. Benzyl alcohol dehydrogenase (EC 1.1.1.90), encoded by WP_057779643.1.
- H2O + NAD+ + Benzaldehyde => 2 H+ + NADH + Benzoate in the cytosol. Benzaldehyde dehydrogenase (EC 1.2.1.29), encoded by WP_057779175.1.
- ATP + CoA + 4 H+ + Benzoate => AMP + Diphosphate + Benzoyl-CoA in the cytosol. Benzoate CoA ligase (EC 6.2.1.25), no gene assigned.
- H2O + NAD+ + 4-Hydroxybenzaldehyde => 4-Hydroxybenzoate + 2 H+ + NADH in the cytosol. VNDH 2 (EC 1.2.1.64), encoded by WP_057779175.1.

Genes: WP_057779643.1, WP_057779175.1